Sulfur cycle - Vulpes lagopus (Arctic fox)
KEGG pathway vlg01320
Organism: Vulpes lagopus (Arctic fox) (Eukaryotes > Animals > Mammals > Carnivora)
Projected from a reference pathway through KEGG orthologs, so not all of it need apply to this organism.
Class: Pathway map

[Reactions]
  Sulfate => Adenylyl sulfate. ATP + Sulfate <=> Diphosphate + Adenylyl sulfate (R00529, EC 2.7.7.4). Catalysed by 3'-phosphoadenosine 5'-phosphosulfate synthase: PAPSS2 (121475411), PAPSS1 (121493771).
  Adenylyl sulfate => 3'-Phosphoadenylyl sulfate. ATP + Adenylyl sulfate <=> ADP + 3'-Phosphoadenylyl sulfate (R00509, EC 2.7.1.25). Catalysed by 3'-phosphoadenosine 5'-phosphosulfate synthase: PAPSS2, PAPSS1.
